One subsystem of AGORA2 Staphylococcus aureus M1036, a genome-scale metabolic model of Staphylococcus aureus M1036, version 2.01: 18 reactions and 3 genes.

- L-alanyl-L-aspartate + H2O <-> L-alanine + L-aspartate in the cytosol. Hydrolysis of L-alanyl-L-aspartate (EC 3.4.11.23), encoded by U59_RS11885 or U59_RS06485 or U59_RS09945. MetaNetX MNXR63966.
- L-alanyl-L-glutamine + H2O <-> L-alanine + L-glutamine in the cytosol. Hydrolysis of L-alanyl-L-glutamine (EC 3.4.11.23), encoded by U59_RS11885 or U59_RS06485 or U59_RS09945. MetaNetX MNXR63967.
- L-alanyl-L-glutamate + H2O <-> L-alanine + L-glutamate in the cytosol. Hydrolysis of L-alanyl-L-glutamate (EC 3.4.11.23), encoded by U59_RS11885 or U59_RS06485 or U59_RS09945. MetaNetX MNXR46338.
- L-alanylglycine + H2O <-> L-alanine + Glycine in the cytosol. Hydrolysis of L-alanylglycine (EC 3.4.11.23), encoded by U59_RS11885 or U59_RS06485 or U59_RS09945. MetaNetX MNXR63968.
- L-alanyl-L-histidine + H2O <-> L-alanine + L-histidine in the cytosol. Hydrolysis of L-alanyl-L-histidine (EC 3.4.11.23), encoded by U59_RS11885 or U59_RS06485 or U59_RS09945. MetaNetX MNXR63969.
- L-alanyl-L-leucine + H2O <-> L-alanine + L-leucine in the cytosol. Hydrolysis of L-alanyl-L-leucine (EC 3.4.11.23), encoded by U59_RS11885 or U59_RS06485 or U59_RS09945. MetaNetX MNXR14387.
- L-alanyl-L-threonine + H2O <-> L-alanine + L-threonine in the cytosol. Hydrolysis of L-alanyl-L-threonine (EC 3.4.11.23), encoded by U59_RS11885 or U59_RS06485 or U59_RS09945. MetaNetX MNXR80879.
- H2O + L-methionyl-L-alanine <-> L-alanine + L-methionine in the cytosol. Hydrolysis of L-methionyl-L-alanine (EC 3.4.11.23), encoded by U59_RS11885 or U59_RS06485 or U59_RS09945. MetaNetX MNXR80876.
- Glycyl-L-methionine + H2O <-> Glycine + L-methionine in the cytosol. Hydrolysis of Glycyl-L-methionine (EC 3.4.11.23), encoded by U59_RS11885 or U59_RS06485 or U59_RS09945. MetaNetX MNXR63965.
- Glycyl-L-asparagine + H2O <-> L-asparagine + Glycine in the cytosol. Hydrolysis of Glycyl-L-asparagine (EC 3.4.11.23), encoded by U59_RS11885 or U59_RS06485 or U59_RS09945. MetaNetX MNXR63971.
- Glycyl-L-aspartate + H2O <-> L-aspartate + Glycine in the cytosol. Hydrolysis of Glycyl-L-aspartate (EC 3.4.11.23), encoded by U59_RS11885 or U59_RS06485 or U59_RS09945. MetaNetX MNXR63975.
- Glycyl-L-glutamine + H2O <-> L-glutamine + Glycine in the cytosol. Hydrolysis of Glycyl-L-glutamine (EC 3.4.11.23), encoded by U59_RS11885 or U59_RS06485 or U59_RS09945. MetaNetX MNXR63972.
- Glycyl-L-glutamate + H2O <-> L-glutamate + Glycine in the cytosol. Hydrolysis of Glycyl-L-glutamate (EC 3.4.11.23), encoded by U59_RS11885 or U59_RS06485 or U59_RS09945. MetaNetX MNXR63973.
- Glycylleucine + H2O <-> Glycine + L-leucine in the cytosol. Hydrolysis of Glycylleucine (EC 3.4.11.2), encoded by U59_RS11885 or U59_RS06485 or U59_RS09945. MetaNetX MNXR100349.
- Glycylphenylalanine + H2O <-> Glycine + L-phenylalanine in the cytosol. Hydrolysis of Glycylphenylalanine (EC 3.4.11.2), encoded by U59_RS11885 or U59_RS06485 or U59_RS09945. MetaNetX MNXR100357.
- Glycylproline + H2O <-> Glycine + L-proline in the cytosol. Hydrolysis of Prolylglycine (EC 3.4.13.18), encoded by U59_RS11885 or U59_RS06485 or U59_RS09945. MetaNetX MNXR100360.
- Glycyl-L-tyrosine + H2O <-> Glycine + L-tyrosine in the cytosol. Hydrolysis of Glycyl-L-tyrosine (EC 3.4.11.23), encoded by U59_RS11885 or U59_RS06485 or U59_RS09945. MetaNetX MNXR29607.
- Gly-Cys + H2O -> L-cysteine + Glycine in the cytosol. Gly-Cys aminopeptidase, encoded by U59_RS11885 or U59_RS06485 or U59_RS09945. MetaNetX MNXR29604.

Subsystem: Peptide metabolism